seed:Alanine biosynthesis/L Alanine to D Alanine in Escherichia coli K-12
Subsystem of Escherichia coli str. K-12 substr. MG1655 merged with RP_model_1_1 (brsynth/rptools), a genome-scale metabolic model of Escherichia coli K-12. It holds 4 reactions and 4 genes.
The model file names no subsystems; reactions are grouped by the subsystem or pathway that their identifiers have in BiGG, VMH, KEGG or MetaCyc, so a group may be only a fragment of its pathway.

- D-alanine <-> L-alanine in the cytoplasm. R20F27F8B (EC 5.1.1.1), encoded by ALR1_ECOLI or ALR2_ECOLI.
- 2-oxoglutarate + L-alanine <-> pyruvate + L-glutamate in the cytoplasm. R98D4EF19 (EC 2.6.1.2), no gene assigned.
- L-valine + 2-oxoglutarate <-> 3-methyl-2-oxobutanoate + L-glutamate in the cytoplasm. R16FBD0E6 (EC 2.6.1.42, 2.6.1.6), encoded by ILVE_ECOLI.
- 3-methyl-2-oxobutanoate + L-alanine -> L-valine + pyruvate in the cytoplasm. RF6DE0874 (EC 2.6.1.66), encoded by AVTA_ECOLI.